KBase model GCF_000196095.1: Lipopolysaccharide biosynthesis
Organism: Vibrio parahaemolyticus RIMD 2210633
18 reactions and 15 genes.
The model file names no subsystems; reactions are grouped by the subsystem or pathway that their identifiers have in BiGG, VMH, KEGG or MetaCyc, so a group may be only a fragment of its pathway.

reaction | equation | compartment | EC | gene rule | PMID
rxn02331_c0: phosphoenolpyruvate:D-arabinose-5-phosphate C-(1-carboxyvinyl)transferase (phosphate-hydrolysing, 2-carboxy-2-oxoethyl-forming) | H2O + Phosphoenolpyruvate + D-Arabinose5-phosphate -> Phosphate + 3-Deoxy-D-manno-octulosonate8-phosphate | cytosol | 2.5.1.55, 4.1.2.16 | kdsA | -
rxn02404_c0: 3-Deoxy-D-manno-octulosonate-8-phosphate 8-phosphohydrolase | H2O + 3-Deoxy-D-manno-octulosonate8-phosphate -> Phosphate + KDO | cytosol | 3.1.3.45 | - | -
rxn02405_c0: CTP:3-deoxy-D-manno-octulosonate cytidylyltransferase | CTP + KDO -> PPi + H+ + CMP-KDO | cytosol | 2.7.7.38 | kdsB | -
rxn03439_c0: CMP-3-deoxy-D-manno-oct-2-ulosonate:(KDO)-lipid IVA 3-deoxy-D-manno-oct-2-ulosonate transferase | CMP-KDO + KDO-lipid IV(A) <-> CMP + H+ + kdo2-lipid iva | cytosol | 2.4.99.13 | waaA | -
rxn06865_c0: Endotoxin Synthesis (lauroyl transferase) | kdo2-lipid iva + Dodecanoyl-ACP -> Lauroyl-KDO2-lipid IV(A) + ACP | cytosol | 2.3.1.-, 2.3.1.241 | lpxM and VP_RS08405 and VP_RS00880 and VP_RS12170 | -
rxn06848_c0: Endotoxin Synthesis (myristoyl transferase) | Lauroyl-KDO2-lipid IV(A) + Myristoyl-ACP -> kdo2-lipid a + ACP | cytosol | 2.3.1.- | - | -
rxn03182_c0: CMP-3-deoxy-D-manno-oct-2-ulosonate:lipid IVA 3-deoxy-D-manno-oct-2-ulosonate transferase | CMP-KDO + Lipid IV(A) <-> CMP + H+ + KDO-lipid IV(A) | cytosol | 2.4.99.12 | waaA | -
rxn06729_c0: (R)-3-Hydroxytetradecanoly-[acyl-carrier-protein]:UDP-N-acetyl-glucosamine 3-O-(3-hydroxytetradecanoyl)transferase | UDP-N-acetylglucosamine + H+ + HMA -> UDP-3-O-(beta-hydroxymyristoyl)-N-acetylglucosamine + ACP | cytosol | 2.3.1.129 | lpxA | -
rxn03146_c0: UDP-3-O-[(3R)-3-hydroxymyristoyl]-N-acetylglucosamine amidohydrolase | H2O + UDP-3-O-(beta-hydroxymyristoyl)-N-acetylglucosamine <-> Acetate + UDP-3-O-(beta-hydroxymyristoyl)-D-glucosamine | cytosol | 3.5.1.108 | lpxC | -
rxn06723_c0: (3R)-3-hydroxymyristoyl-[acyl-carrier protein]:UDP-3-O-[(3R)-3-hydroxymyristoyl]-alpha-D-glucosamine N-acetyltransferase | UDP-3-O-(beta-hydroxymyristoyl)-D-glucosamine + HMA -> UDP-2,3-bis(3-hydroxytetradecanoyl)glucosamine + ACP | cytosol | 2.3.1.191 | lpxD | -
rxn03159_c0: UDP-2,3-bis(3-hydroxytetradecanoyl)glucosamine:2,3-bis-(3-hydroxytetradecanoyl)-alpha-D-glucosaminyl-1-phosphate 2,3-bis(3-hydroxytetradecanoyl)-glucosaminyltransferase | UDP-2,3-bis(3-hydroxytetradecanoyl)glucosamine + Lipid X <-> UDP + Lipid A disaccharide | cytosol | 2.4.1.182 | VP2305 | -
rxn03181_c0: ATP:2,3,2',3'-tetrakis(3-hydroxytetradecanoyl)-D-glucosaminyl-beta-D-1,6-glucosaminyl-alpha-phosphate 4-O'-phosphotransferase | ATP + Lipid A disaccharide <-> ADP + H+ + Lipid IV(A) | cytosol | 2.7.1.130 | lpxK | -
rxn03130_c0: UDP-2,3-bis[(3R)-3-hydroxymyristoyl]-alpha-D-glucosamine 2,3-bis[(3R)-3-hydroxymyristoyl]-beta-D-glucosaminyl 1-phosphate phosphohydrolase | H2O + UDP-2,3-bis(3-hydroxytetradecanoyl)glucosamine -> 2 H+ + UMP + Lipid X | cytosol | 3.6.1.54 | lpxH | -
rxn03917_c0: D-glycero-beta-D-manno-heptose-7-phosphate aldose-ketose-isomerase | Sedoheptulose7-phosphate -> D-Glycero-D-manno-heptose7-phosphate | cytosol | 5.3.1.28 | - | -
rxn03918_c0: ATP:D-glycero-beta-D-manno-heptose 7-phosphate 1-phosphotransferase | ATP + D-Glycero-D-manno-heptose7-phosphate -> ADP + H+ + D-Glycero-D-manno-heptose1-7-bisphosphate | cytosol | 2.7.1.167 | - | -
rxn03919_c0: D-glycero-beta-D-manno-heptose 1,7-bisphosphate 7-phosphohydrolase | H2O + D-Glycero-D-manno-heptose1-7-bisphosphate -> Phosphate + D-Glycero-D-manno-heptose1-phosphate | cytosol | 3.1.3.82 | gmhB | -
rxn03916_c0: ATP:D-glycero-beta-D-manno-heptose 1-phosphate adenylyltransferase | ATP + D-Glycero-D-manno-heptose1-phosphate -> PPi + ADP-D-glycero-D-manno-heptose | cytosol | 2.7.7.70 | - | -
rxn03511_c0: ADP-D-glycero-D-manno-heptose 6-epimerase | ADP-D-glycero-D-manno-heptose <-> ADP-L-glycero-D-manno-heptose | cytosol | 5.1.3.20 | rfaD | -

Genes: lpxK, kdsA, gmhB, VP2305, lpxD, lpxC, kdsB, lpxM, VP_RS08405, VP_RS00880, VP_RS12170, waaA, lpxA, lpxH, rfaD